1316411.3 (emmamglass/PATHGENN): Purine metabolism
Organism: Streptococcus sp. HSISS2
71 reactions and 69 genes.
The model file names no subsystems; reactions are grouped by the subsystem or pathway that their identifiers have in BiGG, VMH, KEGG or MetaCyc, so a group may be only a fragment of its pathway.
Gene identifiers with a prefix, such as tbi:Tbis_2120, appear to be sequence matches in KEGG and can belong to other species.

1. 3.6.4.9-RXN (rxn38233_c), EC 3.6.1.15, 3.6.1.3, 3.6.1.5
   H2O + ATP -> ADP + Phosphate + H+  (cytosol)
   Genes: tbi:Tbis_2120 or ssah:HSISS4_00989 or saf:SULAZ_1426 or dga:DEGR_38300 or gsa:FOC50_02905 or seqi:A6J79_00580 or chg:AXF12_06605 or oci:FEZ18_08490

2. 2',3'-Cyclic GMP 3'-nucleotidohydrolase (rxn19339_c), EC 3.1.4.16
   2',3'-Cyclic GMP + H2O <-> Gp + H+  (cytosol)
   Genes: seqi:A6J79_03745 or seqi:A6J79_08225

3. 3'-nucleotidase (GMP) (rxn17765_c), EC 3.1.3.6
   H2O + Gp -> Guanosine + Phosphate  (cytosol)
   Genes: seqi:A6J79_03745 or seqi:A6J79_08225

4. 5'-AMP nucleotidase (rxn30908_c), EC 3.1.3.5
   H2O + GMP <-> Phosphate + Guanosine  (cytosol)
   Genes: llm:llmg_0192 or seqi:A6J79_08225 or paee:R70331_06225 or bih:BIP78_1623

5. 2',3'-Cyclic AMP 3'-nucleotidohydrolase (rxn19338_c), EC 3.1.4.16
   2',3'-Cyclic AMP + H2O <-> 3'-AMP + H+  (cytosol)
   Genes: seqi:A6J79_03745 or seqi:A6J79_08225

6. 3'-Adenosine monophosphate phosphohydrolase (rxn17763_c), EC 3.1.3.6
   H2O + 3'-AMP -> Adenosine + Phosphate  (cytosol)
   Genes: seqi:A6J79_03745 or seqi:A6J79_08225

7. Adenosine Deaminase (rxn31942_c), EC 3.5.4.4
   H2O + H+ + Adenosine <-> NH3 + Inosine  (cytosol)
   Genes: strs:SSAL8618_06215 or ssr:SALIVB_0834

8. 5'-AMP nucleotidase (rxn30907_c), EC 3.1.3.5, 3.1.3.99
   H2O + IMP <-> Inosine + Phosphate  (cytosol)
   Genes: llm:llmg_0192 or seqi:A6J79_08225 or paee:R70331_06225 or bih:BIP78_1623

9. Purine Nucleoside Phosphorylase (rxn30188_c), EC 2.4.2.1
   Phosphate + Adenosine <-> Adenine + Ribose 1-phosphate  (cytosol)
   Genes: stf:Ssal_01032 or ssr:SALIVB_0942

10. Deoxyadenosine:orthophosphate ribosyltransferase (rxn01859_c), EC 2.4.2.1
   Adenine + deoxyribose-1-phosphate -> Phosphate + Deoxyadenosine  (cytosol)
   Genes: stf:Ssal_01032 or ssr:SALIVB_0942

11. Deoxyadenosine Aminohydrolase (rxn32204_c), EC 3.5.4.4
   H2O + H+ + Deoxyadenosine <-> Deoxyinosine + NH3  (cytosol)
   Genes: strs:SSAL8618_06215 or ssr:SALIVB_0834

12. ADENPRIBOSYLTRAN-RXN (rxn38024_c), EC 2.4.2.7, 2.4.2.8
   PRPP + Adenine -> PPi + AMP + H+  (cytosol)
   Genes: stj:SALIVA_0866 or syf:Synpcc7942_2454

13. Inosine:Phosphate Alpha-D-Ribosyltransferase (rxn01358_c), EC 2.4.2.1, 2.4.2.15
   HYXN + Ribose 1-phosphate -> Phosphate + Inosine  (cytosol)
   Genes: stf:Ssal_01032 or ssr:SALIVB_0942

14. Xanthosine:Orthophosphate Ribosyltransferase (rxn33382_c), EC 2.4.2.-, 2.4.2.1
   XAN + Ribose 1-phosphate -> Phosphate + Xanthosine  (cytosol)
   Genes: stf:Ssal_01032 or ssr:SALIVB_0942

15. Purine Nucleoside Phosphorylase (rxn30189_c), EC 2.4.2.1, 2.4.2.15
   Guanine + Ribose 1-phosphate -> Phosphate + Guanosine  (cytosol)
   Genes: stf:Ssal_01032 or ssr:SALIVB_0942

16. XTP pyrophosphohydrolase (rxn01962_c), EC 3.6.1.-, 3.6.1.19, 3.6.1.66
   XTP + H2O -> PPi + 2 H+ + XMP  (cytosol)
   Genes: ntr:B0W44_04475 or htq:FRZ44_51300 or strs:SSAL8618_01610

17. Gmp Synthetase (rxn27919_c), EC 6.3.4.1, 6.3.5.2
   XMP + ATP + NH3 -> GMP + PPi + AMP + 3 H+  (cytosol)
   Genes: ssr:SALIVB_0915 or stf:Ssal_01003 or ssr:SALIVB_0944

18. Guanylate Kinase (rxn32176_c), EC 2.7.4.8
   ATP + H+ + GMP <-> ADP + GDP  (cytosol)
   Genes: ssr:SALIVB_0578

19. GMP synthase (rxn38134_c), EC 6.3.5.2
   H2O + ATP + L-Glutamine + XMP -> PPi + AMP + L-Glutamate + 3 H+ + GMP  (cytosol)
   Genes: ssr:SALIVB_0915 or stf:Ssal_01003 or ssr:SALIVB_0944

20. Xanthosine 5'-Phosphate Phosphohydrolase (rxn33762_c), EC 3.1.3.5
   H2O + XMP -> Xanthosine + Phosphate  (cytosol)
   Genes: llm:llmg_0192 or seqi:A6J79_08225 or paee:R70331_06225 or bih:BIP78_1623

21. IMP dehydrogenase (rxn27944_c), EC 1.1.1.205
   H2O + NAD + IMP <-> NADH + H+ + XMP  (cytosol)
   Genes: mpl:Mpal_2060

22. GTP diphosphohydrolase (diphosphate-forming) (rxn33568_c), EC 3.6.1.19, 3.6.1.8
   H2O + GTP -> PPi + 2 H+ + GMP  (cytosol)
   Genes: ntr:B0W44_04475 or htq:FRZ44_51300 or strs:SSAL8618_01610

23. 5'-Nucleotidase (rxn31973_c), EC 3.1.3.5
   H2O + AMP -> Phosphate + Adenosine  (cytosol)
   Genes: llm:llmg_0192 or seqi:A6J79_08225 or paee:R70331_06225 or bih:BIP78_1623

24. 2'-Deoxyadenosine 5'-monophosphate phosphohydrolase (rxn33474_c), EC 3.1.3.5
   dAMP + H2O -> Deoxyadenosine + Phosphate  (cytosol)
   Genes: llm:llmg_0192 or seqi:A6J79_08225 or paee:R70331_06225 or bih:BIP78_1623

25. Xmp:Pyrophosphate Phosphoribosyltransferase (rxn33365_c), EC 2.4.2.22, 2.4.2.8
   XAN + PRPP -> PPi + H+ + XMP  (cytosol)
   Genes: stf:Ssal_00834 or pchi:PC41400_10305

26. Diphosphate 5-Phospho-Alpha-D-Ribosyltransferase (rxn32386_c), EC 2.4.2.22, 2.4.2.7, 2.4.2.8
   Guanine + PRPP -> PPi + H+ + GMP  (cytosol)
   Genes: stf:Ssal_00834 or pchi:PC41400_10305 or stj:SALIVA_0866 or syf:Synpcc7942_2454

27. Phosphoribosylaminoimidazole-Succinocarboxamide Synthetase (rxn37546_c), EC 6.3.2.6
   5'-Phosphoribosyl-4-carboxy-5-aminoimidazole + ATP + L-Aspartate -> SAICAR + ADP + Phosphate + 2 H+  (cytosol)
   Genes: ssr:SALIVB_0042

28. 6-N-(1,2-Dicarboxyethyl)Amp Amp-Lyase (rxn35698_c), EC 4.3.2.2
   SAICAR <-> Fumarate + AICAR  (cytosol)
   Genes: stc:str0045

29. 6-N-(1,2-dicarboxyethyl)AMP AMP-lyase (rxn27708_c), EC 4.3.2.2
   Adenylosuccinate <-> AMP + Fumarate  (cytosol)
   Genes: stc:str0045

30. 10-Formyltetrahydrofolate:5'-phosphoribosyl-5-amino-4- (rxn27692_c), EC 2.1.2.3
   AICAR + 10-Formyltetrahydrofolate <-> FAICAR + Tetrahydrofolate  (cytosol)
   Genes: ssr:SALIVB_0049 or stf:Ssal_02136

31. Phosphoribosylglycinamide Formyltransferase (rxn32750_c), EC 2.1.2.2
   10-Formyltetrahydrofolate + GAR <-> H+ + Tetrahydrofolate + N-Formyl-GAR  (cytosol)
   Genes: ssr:SALIVB_0047

32. Phosphoribosylformylglycinamidine Synthase (rxn32174_c), EC 6.3.5.3
   N-Formyl-GAR + H2O + ATP + L-Glutamine -> 5'-Phosphoribosylformylglycinamidine + ADP + Phosphate + L-Glutamate + H+  (cytosol)
   Genes: ssr:SALIVB_0043

33. Phosphoribosylformylglycinamidine Cyclo-Ligase (rxn32851_c), EC 6.3.3.1
   ATP + 5'-Phosphoribosylformylglycinamidine <-> ADP + Phosphate + H+ + AIR  (cytosol)
   Genes: ssr:SALIVB_0046

34. 5-Amino-1-(5-Phospho-D-Ribosyl)Imidazole:Carbon-Dioxide Ligase (Adp-Forming) (rxn05114_c), EC 6.3.4.18
   AIR + ATP + H2CO3 -> 5-phosphoribosyl-5-carboxyaminoimidazole + ADP + Phosphate + 2 H+  (cytosol)
   Genes: strs:SSAL8618_00260

35. IMP 1,2-hydrolase (decyclizing) (rxn30710_c), EC 2.1.2.3, 3.5.4.10
   FAICAR -> H2O + IMP  (cytosol)
   Genes: ssr:SALIVB_0049 or stf:Ssal_02136

36. ADENYLOSUCCINATE-SYNTHASE-RXN (rxn27686_c), EC 6.3.4.4
   L-Aspartate + IMP + GTP -> Adenylosuccinate + Phosphate + GDP + 2 H+  (cytosol)
   Genes: sga:GALLO_2134 or ssr:SALIVB_2067

37. Adp-Ribose Pyrophosphatase (rxn28560_c), EC 3.6.1.-, 3.6.1.13, 3.6.1.21
   ADPribose + H2O -> AMP + 2 H+ + ribose-5-phosphate  (cytosol)
   Genes: pbor:BSF38_04578 or stf:Ssal_01599

38. Sulfate Adenylyltransferase (rxn33490_c), EC 2.7.7.4
   APS + PPi -> Sulfate + ATP  (cytosol)
   Genes: brc:BCCGELA001_32535 or gao:A2G06_08380 or gur:Gura_3828 or bvl:BF3285c1_0489 or bob:GN304_01215 or anc:GBB76_10480

39. Adenylylsulfate Kinase (rxn27688_c), EC 2.7.1.25
   ATP + APS <-> 3-phosphoadenylylsulfate + ADP + H+  (cytosol)
   Genes: brc:BCCGELA001_32535 or gur:Gura_3828 or bvl:BF3285c1_0489 or bob:GN304_01215 or anc:GBB76_10480

40. Adenylate Cyclase, Nucleus (rxn35429_c), EC 4.6.1.1
   ATP -> PPi + H+ + cAMP  (cytosol)
   Genes: ter:Tery_3412 or lfs:HFV01_24045 or rhl:LPU83_pLPU83d0820 or len:LEP3755_10520

41. Adenosine 3',5'-Phosphate 5'-Nucleotidohydrolase, Nucleus (rxn35432_c), EC 3.1.4.17, 3.1.4.53
   H2O + cAMP -> AMP + H+  (cytosol)
   Genes: ccoh:SAMEA4530647_0482

42. Guanylate Cyclase, Nucleus (rxn35443_c), EC 4.6.1.1, 4.6.1.2
   GTP -> cGMP + PPi + H+  (cytosol)
   Genes: ter:Tery_3412 or lfs:HFV01_24045 or rhl:LPU83_pLPU83d0820 or len:LEP3755_10520

43. Gtp Diphosphokinase (rxn33193_c), EC 2.7.6.5
   ATP + GTP <-> Guanosine 5'-triphosphate,3'-diphosphate + AMP + 2 H+  (cytosol)
   Genes: lai:LAC30SC_07970 or ssr:SALIVB_0431 or strs:SSAL8618_01135 or ssr:SALIVB_0562

44. Guanosine-5'-Triphosphate,3'-Diphosphate Pyrophosphatase (rxn33412_c), EC 3.6.1.11, 3.6.1.40
   H2O + Guanosine 5'-triphosphate,3'-diphosphate -> Guanosine 3',5'-bis(diphosphate) + Phosphate + H+  (cytosol)
   Genes: tav:G4V39_10830

45. Guanosine-3',5'-bis(diphosphate) 3'-pyrophosphohydrolase (rxn33062_c), EC 3.1.7.2
   H2O + Guanosine 3',5'-bis(diphosphate) -> PPi + GDP  (cytosol)
   Genes: strs:SSAL8618_01135

46. APS:ATP adenylyltransferase (rxn35431_c), EC 2.7.7.53
   ATP + APS -> AppppA + Sulfate + H+  (cytosol)
   Genes: cef:CE0265

47. ADP:ATP adenylyltransferase (rxn35428_c), EC 2.7.7.53
   ATP + ADP -> Phosphate + H+ + AppppA  (cytosol)
   Genes: cef:CE0265

48. 2'-Deoxyguanosine 5'-diphosphate:oxidized-thioredoxin (rxn30429_c), EC 1.17.4.1
   GDP + trdrd <-> H2O + dGDP + trdox  (cytosol)
   Genes: saf:SULAZ_0115 or seqi:A6J79_06865 or stf:Ssal_01369 or jpo:G7058_09485 or abi:Aboo_1160

49. dATP:pyruvate O2-phosphotransferase (rxn35430_c), EC 2.7.1.40
   Phosphoenolpyruvate + H+ + dGDP <-> Pyruvate + dGTP  (cytosol)
   Genes: ssr:SALIVB_1191

50. GTP:pyruvate 2-O-phosphotransferase (rxn35442_c), EC 2.7.1.40
   GDP + Phosphoenolpyruvate + H+ <-> Pyruvate + GTP  (cytosol)
   Genes: ssr:SALIVB_1191

51. dATP:pyruvate 2-O-phosphotransferase (rxn35439_c), EC 2.7.1.40
   Phosphoenolpyruvate + H+ + dADP <-> Pyruvate + dATP  (cytosol)
   Genes: ssr:SALIVB_1191

52. Dadp Phosphotransferase (rxn31847_c), EC 2.7.4.6
   ATP + dADP <-> ADP + dATP  (cytosol)
   Genes: strs:SSAL8618_05765

53. 2'-Deoxyguanosine 5'-triphosphate diphosphohydrolase (rxn32974_c), EC 3.6.1.-, 3.6.1.19
   H2O + dGTP -> dGMP + PPi + 2 H+  (cytosol)
   Genes: ntr:B0W44_04475 or htq:FRZ44_51300 or strs:SSAL8618_01610

54. 2'-Deoxyguanosine 5'-monophosphate phosphohydrolase (rxn32378_c), EC 3.1.3.5
   H2O + dGMP -> Deoxyguanosine + Phosphate  (cytosol)
   Genes: llm:llmg_0192 or seqi:A6J79_08225 or paee:R70331_06225 or bih:BIP78_1623

55. Dgmp Phosphotransferase (rxn32939_c), EC 2.7.4.12, 2.7.4.8
   ATP + H+ + dGMP <-> ADP + dGDP  (cytosol)
   Genes: ssr:SALIVB_0578

56. Dgdp Phosphotransferase (rxn33383_c), EC 2.7.4.6
   ATP + dGDP <-> ADP + dGTP  (cytosol)
   Genes: strs:SSAL8618_05765

57. 2'-Deoxyadenosine 5'-diphosphate:oxidized-thioredoxin (rxn30428_c), EC 1.17.4.1
   ADP + trdrd <-> H2O + dADP + trdox  (cytosol)
   Genes: saf:SULAZ_0115 or seqi:A6J79_06865 or stf:Ssal_01369 or jpo:G7058_09485 or abi:Aboo_1160

58. Atp:Damp Phosphotransferase (rxn32473_c), EC 2.7.4.11, 2.7.4.3
   ATP + H+ + dAMP <-> ADP + dADP  (cytosol)
   Genes: ssah:HSISS4_01802

59. Glutamine Ribosylpyrophosphate 5-Phosphate Amidotransferase (rxn28100_c), EC 2.4.2.14
   H2O + L-Glutamine + PRPP -> PPi + L-Glutamate + H+ + 5-Phosphoribosylamine  (cytosol)
   Genes: ssr:SALIVB_0044

60. Phosphoribosylglycinamide Synthetase (rxn27916_c), EC 6.3.4.13
   Glycine + 5-Phosphoribosylamine + ATP -> GAR + ADP + Phosphate + H+  (cytosol)
   Genes: seqi:A6J79_03185

61. Deoxyguanosine:orthophosphate ribosyltransferase (rxn01446_c), EC 2.4.2.1, 2.4.2.4
   Guanine + deoxyribose-1-phosphate -> Phosphate + Deoxyguanosine  (cytosol)
   Genes: stf:Ssal_01032 or ssr:SALIVB_0942

62. Deoxyinosine:orthophosphate ribosyltransferase (rxn01985_c), EC 2.4.2.1, 2.4.2.4
   HYXN + deoxyribose-1-phosphate -> Phosphate + Deoxyinosine  (cytosol)
   Genes: stf:Ssal_01032 or ssr:SALIVB_0942

63. 5-carboxyamino-1-(5-phospho-D-ribosyl)imidazole carboxymutase (rxn05115_c), EC 5.4.99.18
   5'-Phosphoribosyl-4-carboxy-5-aminoimidazole -> H+ + 5-phosphoribosyl-5-carboxyaminoimidazole  (cytosol)
   Genes: stj:SALIVA_0054

64. 1-(5'-Phosphoribosyl)-5-Amino-4-Imidazolecarboxamide:Pyrophosphate Phosphoribosyltransferase (rxn03039_c), EC 2.4.2.7
   5-Amino-4-imidazolecarboxyamide + PRPP -> AICAR + PPi + H+  (cytosol)
   Genes: stj:SALIVA_0866 or syf:Synpcc7942_2454

65. ATP:IDP phosphotransferase (rxn33573_c), EC 2.7.4.6
   ATP + IDP <-> ADP + ITP  (cytosol)
   Genes: strs:SSAL8618_05765

66. Inosine 5'-triphosphate pyrophosphohydrolase (rxn32148_c), EC 3.6.1.-, 3.6.1.19, 3.6.1.8
   H2O + ITP -> PPi + 2 H+ + IMP  (cytosol)
   Genes: ntr:B0W44_04475 or htq:FRZ44_51300 or strs:SSAL8618_01610

67. ATP:ADP phosphatransferase (rxn14393_c)
   ->
   Genes: strs:SSAL8618_05765 Closed in the default model.

68. Gdp Phosphotransferase (rxn33024_c), EC 2.7.4.6
   ATP + GDP <-> ADP + GTP  (cytosol)
   Genes: strs:SSAL8618_05765

69. Atp:Didp Phosphotransferase (rxn02517_c), EC 2.7.4.6
   dIDP + ATP <-> dITP + ADP  (cytosol)
   Genes: strs:SSAL8618_05765

70. 2'-Deoxyinosine-5'-triphosphate pyrophosphohydrolase (rxn02518_c), EC 3.6.1.-, 3.6.1.19
   dITP + H2O -> dIMP + PPi + 2 H+  (cytosol)
   Genes: ntr:B0W44_04475 or htq:FRZ44_51300 or strs:SSAL8618_01610

71. Adenylokinase (rxn27685_c), EC 2.7.4.3
   ATP + AMP + H+ <-> 2 ADP  (cytosol)
   Genes: ssah:HSISS4_01802